Lipopolysaccharide Biosynthesis / Recycling in an organism or community that the file does not name
Subsystem of iEbie (maureencarey/paradigm), a genome-scale metabolic model of an organism or community that the file does not name. It holds 17 reactions.
The model file names no subsystems; reactions are grouped by the subsystem or pathway that their identifiers have in BiGG, VMH, KEGG or MetaCyc, so a group may be only a fragment of its pathway.

reaction | equation | compartment | EC | gene rule | PMID
UPLA4FNT: Undecaprenyl phosphate-L-Ara4FN transferase | Undecaprenyl phosphate + Uridine 5''-diphospho-{beta}-4-deoxy-4-formamido-L-arabinose → Undecaprenyl phosphate-4-amino-4-formyl-L-arabinose + UDP | cytoplasm | - | - | -
AGMHE: ADP-D-glycero-D-manno-heptose epimerase | ADP-D-glycero-D-manno-heptose → ADP-L-glycero-D-manno-heptose | cytoplasm | 5.1.3.20 | - | -
ENLIPIDAt1exc: Phosphoethanolamine lipid IVa transport via vector periplasm to extracellular | Periplasmic lipid A binding protein + 1' Phosphoethanolamin lipidIVa → 1' Phosphoethanolamin lipidIVa | extracellular | - | - | -
GM1LIPAabcppc: Geobacter metallireucens modelified lipid A transport via ABC system (periplasm) | ATP [cytoplasm] + H2O [cytoplasm] + Heptosyl-glucosyl-heptosyl-heptosyl-kdo2-lipidA [cytoplasm] → ADP [cytoplasm] + H+ [cytoplasm] + Heptosyl-glucosyl-heptosyl-heptosyl-kdo2-lipidA [extracellular] + Phosphate [cytoplasm] | several | - | - | -
GM2LIPAabcppc: Geobacter metallireucens modelified lipid A transport via ABC system (periplasm) | ATP [cytoplasm] + H2O [cytoplasm] + Heptosyl-glucosyl-heptosyl-heptosyl-kdo2-lipidA (glucosediamine) [cytoplasm] → ADP [cytoplasm] + H+ [cytoplasm] + Heptosyl-glucosyl-heptosyl-heptosyl-kdo2-lipidA (glucosediamine) [extracellular] + Phosphate [cytoplasm] | several | - | - | -
ACOLIPAabctexc: Arabinose modified core oligosaccharide lipid A transport via ABC system (periplasm to extracellular) | 4-Amino-4-deoxy-L-arabinose modified core oligosaccharide lipid A [extracellular] + ATP [cytoplasm] + H2O [cytoplasm] → 4-Amino-4-deoxy-L-arabinose modified core oligosaccharide lipid A [cytoplasm] + ADP [cytoplasm] + H+ [cytoplasm] + Phosphate [cytoplasm] | several | - | - | -
ENLIPAabctexc: Phosphoethanolamine lipid A transport via ABC system (periplasm to extracellular) | ATP [cytoplasm] + Phosphoethanolamine KDO(2)-lipid (A) [extracellular] + H2O [cytoplasm] → ADP [cytoplasm] + Phosphoethanolamine KDO(2)-lipid (A) [cytoplasm] + H+ [cytoplasm] + Phosphate [cytoplasm] | several | - | - | -
K2L4Aabctexc: KDO(2)-lipid IV A transport via ABC system (periplasm to extracellular) | ATP [cytoplasm] + H2O [cytoplasm] + KDO(2)-lipid IV(A) [extracellular] → ADP [cytoplasm] + H+ [cytoplasm] + KDO(2)-lipid IV(A) [cytoplasm] + Phosphate [cytoplasm] | several | - | - | -
O16A4COLIPAabctexc: O16 antigen (x4) core oligosaccharide lipid A transport via ABC system (periplasm to extracellular) | ATP [cytoplasm] + H2O [cytoplasm] + (O16 antigen)x4 core oligosaccharide lipid A [extracellular] → ADP [cytoplasm] + H+ [cytoplasm] + (O16 antigen)x4 core oligosaccharide lipid A [cytoplasm] + Phosphate [cytoplasm] | several | - | - | -
COLIPAPabctexc: Core oligosaccharide lipid A diphosphate transport via ABC system (periplasm to extracellular) | ATP [cytoplasm] + Core oligosaccharide lipid A diphosphate [extracellular] + H2O [cytoplasm] → ADP [cytoplasm] + Core oligosaccharide lipid A diphosphate [cytoplasm] + H+ [cytoplasm] + Phosphate [cytoplasm] | several | - | - | -
ECA4COLIPAabctexc: Enterobacterial common antigen (x4) core oligosaccharide lipid A transport via ABC system (periplasm to extracellular) | ATP [cytoplasm] + (enterobacterial common antigen)x4 core oligosaccharide lipid A [extracellular] + H2O [cytoplasm] → ADP [cytoplasm] + (enterobacterial common antigen)x4 core oligosaccharide lipid A [cytoplasm] + H+ [cytoplasm] + Phosphate [cytoplasm] | several | - | - | -
LIPACabcppc: Lipid (cold) A transport via ABC system (periplasm) | ATP [cytoplasm] + H2O [cytoplasm] + Cold adapted KDO(2)-lipid (A) [cytoplasm] → ADP [cytoplasm] + H+ [cytoplasm] + Cold adapted KDO(2)-lipid (A) [extracellular] + Phosphate [cytoplasm] | several | - | - | -
CLIPAabctexc: Cold lipid A transport via ABC system (periplasm to extracellular) | ATP [cytoplasm] + H2O [cytoplasm] + Cold adapted KDO(2)-lipid (A) [extracellular] → ADP [cytoplasm] + H+ [cytoplasm] + Cold adapted KDO(2)-lipid (A) [cytoplasm] + Phosphate [cytoplasm] | several | - | - | -
LIPAabcppc: Lipid A transport via ABC system (periplasm) | ATP [cytoplasm] + H2O [cytoplasm] + KDO(2)-lipid (A) [cytoplasm] → ADP [cytoplasm] + H+ [cytoplasm] + KDO(2)-lipid (A) [extracellular] + Phosphate [cytoplasm] | several | - | - | -
LIPAabctexc: Lipid A transport via ABC system (periplasm to extracellular) | ATP [cytoplasm] + H2O [cytoplasm] + KDO(2)-lipid (A) [extracellular] → ADP [cytoplasm] + H+ [cytoplasm] + KDO(2)-lipid (A) [cytoplasm] + Phosphate [cytoplasm] | several | - | - | -
COLIPAabcppc: Core oligosaccharide lipid A transport via ABC system (periplasm) | ATP [cytoplasm] + Core oligosaccharide lipid A [cytoplasm] + H2O [cytoplasm] → ADP [cytoplasm] + Core oligosaccharide lipid A [extracellular] + H+ [cytoplasm] + Phosphate [cytoplasm] | several | - | - | -
COLIPAabctexc: Core oligosaccharide lipid A transport via ABC system (periplasm to extracellular) | ATP [cytoplasm] + Core oligosaccharide lipid A [extracellular] + H2O [cytoplasm] → ADP [cytoplasm] + Core oligosaccharide lipid A [cytoplasm] + H+ [cytoplasm] + Phosphate [cytoplasm] | several | - | - | -